Cardiolipin Biosynthesis CL(i-13:0/i-21:0/i-19:0/i-21:0) (SMP0060091, PW061038)

Organism: Homo sapiens
Category: Disease

Description
Cardiolipin (CL) is an important component of the inner mitochondrial membrane where it constitutes about 20% of the total lipid composition. It is essential for the optimal function of numerous enzymes that are involved in mitochondrial energy metabolism. (Wikipedia) Cardiolipin biosynthesis occurs mainly in the mitochondria, but there also exists an alternative synthesis route for CDP-diacylglycerol that takes place in the endoplasmic reticulum. This second route may supplement this pathway. All membrane-localized enzymes are coloured dark green in the image. First, dihydroxyacetone phosphate (or glycerone phosphate) from glycolysis is used by the cytosolic enzyme glycerol-3-phosphate dehydrogenase [NAD(+)] to synthesize sn-glycerol 3-phosphate. Second, the mitochondrial outer membrane enzyme glycerol-3-phosphate acyltransferase esterifies an acyl-group to the sn-1 position of sn-glycerol 3-phosphate to form 1-acyl-sn-glycerol 3-phosphate (lysophosphatidic acid or LPA). Third, the enzyme 1-acyl-sn-glycerol-3-phosphate acyltransferase converts LPA into phosphatidic acid (PA or 1,2-diacyl-sn-glycerol 3-phosphate) by esterifying an acyl-group to the sn-2 position of the glycerol backbone. PA is then transferred to the inner mitochondrial membrane to continue cardiolipin synthesis. Fourth, magnesium-dependent phosphatidate cytidylyltransferase catalyzes the conversion of PA into CDP-diacylglycerol. Fifth, CDP-diacylglycerol--glycerol-3-phosphate 3-phosphatidyltransferase synthesizes phosphatidylglycerophosphate (PGP). Sixth, phosphatidylglycerophosphatase and protein-tyrosine phosphatase dephosphorylates PGP to form phosphatidylglycerol (PG). Last, cardiolipin synthase catalyzes the synthesis of cardiolipin by transferring a phosphatidyl group from a second CDP-diacylglycerol to PG. It requires a divalent metal cation cofactor. Newly synthesized cardiolipins undergo remodeling, a process carried out by the enzyme tafazzin. A mutated tafazzin gene disrupts this post-synthetic remodeling and causes Barth syndrome (BTHS), an X-linked human disease (PMID: 16973164). BTHS patients seem to lack acyl specificity and consequently, many potential cardiolipin species can exist (PMID: 16226238).

Reactions
1. NADH + Dihydroxyacetone phosphate + Hydrogen Ion => NAD + Glycerol 3-phosphate; catalyst: Glycerol-3-phosphate dehydrogenase [NAD(+)], cytoplasmic (GPD1)
2. Isotridecanoyl-CoA + Glycerol 3-phosphate => Coenzyme A + LPA(i-13:0/0:0); catalyst: Glycerol-3-phosphate acyltransferase 1, mitochondrial (GPAM)
3. LPA(i-13:0/0:0) + Isoheneicosanoyl-CoA => Coenzyme A + PA(i-13:0/i-21:0); catalyst: 1-acyl-sn-glycerol-3-phosphate acyltransferase epsilon (AGPAT5)
4. Cytidine triphosphate + PA(i-13:0/i-21:0) => CDP-DG(i-13:0/i-21:0) + Pyrophosphate; catalyst: Phosphatidate cytidylyltransferase 2 (CDS2); EC 2.7.7.41
5. CDP-DG(i-13:0/i-21:0) + Glycerol 3-phosphate => Cytidine monophosphate + PGP(i-13:0/i-21:0); catalyst: CDP-diacylglycerol--glycerol-3-phosphate 3-phosphatidyltransferase, mitochondrial (PGS1); EC 2.7.8.5
6. PGP(i-13:0/i-21:0) + Water => PG(i-13:0/i-21:0) + Phosphate; catalyst: Phosphatidylglycerophosphatase and protein-tyrosine phosphatase 1 (PTPMT1)
7. PG(i-13:0/i-21:0) + CDP-DG(i-19:0/i-21:0) => Cytidine monophosphate + CL(i-13:0/i-21:0/i-19:0/i-21:0); catalyst: Cardiolipin synthase (CRLS1)

Linked pathways
Glycolysis via Dihydroxyacetone phosphate

Proteins
Phosphatidate cytidylyltransferase 2 (CDS2, O95674); Cardiolipin synthase (CRLS1, Q9UJA2); CDP-diacylglycerol--glycerol-3-phosphate 3-phosphatidyltransferase, mitochondrial (PGS1, Q32NB8); Glycerol-3-phosphate acyltransferase 1, mitochondrial (GPAM, Q9HCL2); Glycerol-3-phosphate dehydrogenase [NAD(+)], cytoplasmic (GPD1, P21695); Phosphatidylglycerophosphatase and protein-tyrosine phosphatase 1 (PTPMT1, Q8WUK0); 1-acyl-sn-glycerol-3-phosphate acyltransferase epsilon (AGPAT5, Q9NUQ2)

Metabolites
CDP-DG(i-13:0/i-21:0); CDP-DG(i-19:0/i-21:0); CL(i-13:0/i-21:0/i-19:0/i-21:0); Coenzyme A; Cytidine monophosphate; Cytidine triphosphate; Dihydroxyacetone phosphate; Glycerol 3-phosphate; Hydrogen Ion; Isoheneicosanoyl-CoA; Isotridecanoyl-CoA; LPA(i-13:0/0:0); NAD; NADH; PA(i-13:0/i-21:0); PG(i-13:0/i-21:0); PGP(i-13:0/i-21:0); Phosphate; Pyrophosphate; Water

References
PMID 16678169, PMID 21173190, PMID 22409430, PMID 18238778, PMID 16460752, PMID 24549054, PMID 7772607, PMID 14702039, PMID 17974005